One subsystem of AGORA2 Yersinia enterocolitica subsp palearctica YO527, a genome-scale metabolic model of Yersinia enterocolitica subsp palearctica YO527, version 2.01: 10 reactions and 18 genes.

1. 2-dehydro-3-deoxy-6-phosphogalactonate aldolase, EC 4.1.2.21
   2-Dehydro-3-deoxy-D-galactonate 6-phosphate ⇌ Glyceraldehyde 3-phosphate + Pyruvate  (cytosol)
   Genes: YEPO527_RS13780

2. Tagatose-bisphosphate aldolase, EC 4.1.2.40
   D-Tagatose 1,6-biphosphate ⇌ Dihydroxyacetone phosphate + Glyceraldehyde 3-phosphate  (cytosol)
   Genes: YEPO527_RS04285

3. galactose-6-phosphate isomerase, EC 5.3.1.26
   6-Phospho-D-galactose ⇌ D-Tagatose 6-phosphate  (cytosol)
   Genes: YEPO527_RS19795 or WP_005164787.1

4. UTP-Glucose-1-Phosphate Uridylyltransferase, EC 2.7.7.9
   D-Glucose 1-phosphate + H+ + UTP ⇌ Diphosphate + UDPglucose  (cytosol)
   Genes: YEPO527_RS02495 or WP_005157802.1 or WP_038892079.1 or YEPO527_RS02490

5. UDPglucose 4-Epimerase, EC 5.1.3.2
   UDPglucose ⇌ UDP-D-galactose(2-)  (cytosol)
   Genes: YEPO527_RS00915 or YEPO527_RS01765 or WP_005158984.1

6. 3-Ketolactose galactohydrolase
   3-Ketolactose + H2O ⇌ 3-Keto-beta-D-galactose + beta D-glucose  (cytosol)
   Genes: YEPO527_RS03310

7. b-galactosidase, EC 3.2.1.23
   H2O + Lactose → D-Galactose + D-glucose  (cytosol)
   Genes: YEPO527_RS03310 or YEPO527_RS03310

8. Galactokinase, EC 2.7.1.6
   ATP + D-Galactose → ADP + D-galactopyranose 1-phosphate + H+  (cytosol)
   Genes: YEPO527_RS01755 or WP_005158988.1

9. galactose-1-phosphate uridylyltransferase (irreversible)
   D-galactopyranose 1-phosphate + H+ + UTP → Diphosphate + UDP-D-galactose(2-)  (cytosol)
   Genes: YEPO527_RS01760 or WP_023160490.1

10. 1,4-Lactone hydroxyacylhydrolase
   1,4-Lactone + H2O ⇌ 4-Hydroxyacid + H+  (cytosol)
   Genes: WP_023160269.1 or WP_013649762.1

Genes: YEPO527_RS13780, YEPO527_RS19795, WP_005164787.1, YEPO527_RS01755, WP_005158988.1, YEPO527_RS01760, WP_023160490.1, YEPO527_RS02495, WP_005157802.1, WP_038892079.1, YEPO527_RS02490, YEPO527_RS03310, WP_023160269.1, WP_013649762.1, YEPO527_RS04285, YEPO527_RS00915, YEPO527_RS01765, WP_005158984.1

Subsystem: Galactose metabolism